AGORA2 Salmonella enterica subsp enterica serovar Enteritidis str CDC 2010K 1558, a genome-scale metabolic model of Salmonella enterica subsp enterica serovar Enteritidis str CDC 2010K 1558: subsystems with one or two reactions

1. 3-Hydroxypropionyl-CoA hydro-lyase
   3-hydroxypropanoyl-CoA(4-) ⇌ Water + acryloyl-CoA(4-)  (cytosol)
   Genes: SEEE1558_RS39150 or SEEE1558_RS41890
Subsystem: Carbon fixation pathways in prokaryotes

1. 2 aminoethylphosphonate pyruvate transaminase, EC 2.6.1.37
   (2-Aminoethyl)phosphonate + Pyruvate → L-alanine + Phosphonoacetaldehyde  (cytosol)
   Genes: SEEE1558_RS30095
Subsystem: Phosphonate and phosphinate metabolism

1. Acylamide aminohydrolase, EC 3.5.1.4
   Benzamide + Water → benzoate + Ammonium  (cytosol)
   Genes: SEEE1558_RS31035 or SEEE1558_RS29475
Subsystem: Aminobenzoate degradation

1. Benzamide diffusion extracellular to periplasm
   Benzamide [extracellular space] ⇌ Benzamide [periplasm]
Subsystem: Transport, extracellular

1. isochorismatase, EC 3.3.2.1
   Water + Isochorismate → 2,3-Dihydro-2,3-dihydroxybenzoate + Pyruvate  (cytosol)
   Genes: SEEE1558_RS30865
2. 2,3-dihydro-2,3-dihydroxybenzoate dehydrogenase, EC 1.3.1.28
   2,3-Dihydro-2,3-dihydroxybenzoate + Nicotinamide adenine dinucleotide ⇌ 2,3-Dihydroxybenzoate + proton + Nicotinamide adenine dinucleotide - reduced  (cytosol)
   Genes: SEEE1558_RS30870
Subsystem: Biosynthesis of siderophore group nonribosomal peptides

1. Glucose-1-Phosphate Thymidylyltransferase, EC 2.7.7.24
   dTTP + D-Glucose 1-phosphate + proton → dTDP-glucose(2-) + Diphosphate  (cytosol)
   Genes: SEEE1558_RS42170 or SEEE1558_RS28620
2. DTDPglucose 4, 6-Dehydratase, EC 4.2.1.46
   dTDP-glucose(2-) → dTDP-4-dehydro-6-deoxy-alpha-D-glucose(2-) + Water  (cytosol)
   Genes: SEEE1558_RS42175 or SEEE1558_RS28630 or SEEE1558_RS28585
Subsystem: Nucleotide sugar metabolism

1. glutamyl-tRNA reductase, EC 1.2.1.70
   L-Glutamyl-tRNA(Glu) + proton + Nicotinamide adenine dinucleotide phosphate - reduced → L-Glutamate 1-semialdehyde + Nicotinamide adenine dinucleotide phosphate + tRNA (Glu)  (cytosol)
   Genes: SEEE1558_RS34665
2. Glutamyl-tRNA synthetase, EC 6.1.1.17
   ATP + L-glutamate + tRNA (Glu) → AMP + L-Glutamyl-tRNA(Glu) + Diphosphate  (cytosol)
   Genes: SEEE1558_RS39310
Subsystem: tRNA Charging

1. Carboxylic Acid Dissociation, EC 4.2.1.1
   Carbon dioxide + Water ⇌ proton + Bicarbonate  (cytosol)
   Genes: SEEE1558_RS24260 or SEEE1558_RS32175
Subsystem: Miscellaneous

1. Isopentenyl-Diphosphate D-Isomerase, EC 5.3.3.2
   Isopentenyl diphosphate ⇌ Dimethylallyl diphosphate  (cytosol)
   Genes: SEEE1558_RS44875
Subsystem: Squalene and cholesterol synthesis

1. phosphonoacetaldehyde hydrolase, EC 3.11.1.1
   Water + Phosphonoacetaldehyde → Acetaldehyde + hydrogenphosphate  (cytosol)
   Genes: SEEE1558_RS30100
Subsystem: Aminophosphonate metabolism

1. Inorganic Diphosphatase, EC 3.6.1.1
   Water + Diphosphate → proton + 2 hydrogenphosphate  (cytosol)
   Genes: SEEE1558_RS41555
Subsystem: Oxidative phosphorylation

1. RE1944, EC 2.3.1.65
   ATP + Lipoate ⇌ lipoyl-AMP(1-) + Diphosphate  (cytosol)
   Genes: SEEE1558_RS42635 or SEEE1558_RS42640
Subsystem: Lipoate metabolism

1. Selenophosphate Synthase, EC 2.7.9.3
   ATP + Water + Selenide → AMP + hydrogenphosphate + Selenophosphate  (cytosol)
   Genes: SEEE1558_RS37100
Subsystem: Selenoamino acid metabolism

1. Acetyl-CoA:acetoacetyl-CoA transferase, alpha subunit (EC 2.8.3.8), EC 2.8.3.-
   Naphthyl-2-methyl-succinic acid + Succinyl-CoA ⇌ Naphthyl-2-methyl-succinyl-CoA + Succinate  (cytosol)
   Genes: SEEE1558_RS36815 and SEEE1558_RS36815
Subsystem: Naphthalene degradation